1262974.0 (lanl/friendlyNets): Histidine metabolism
Organism: Succinatimonas sp. CAG:777
10 reactions and 9 genes.
The model file names no subsystems; reactions are grouped by the subsystem or pathway that their identifiers have in BiGG, VMH, KEGG or MetaCyc, so a group may be only a fragment of its pathway.

1. 5-Amino-2-oxopentanoate:2-oxoglutarate aminotransferase, EC 2.6.1.9
   L-histidinol-phosphate + 2-Oxoglutarate <-> imidazole acetol-phosphate + L-Glutamate  (cytosol)
   Genes: CCX93195.1 and CCX93674.1

2. 1-(5-phospho-D-ribosyl)-ATP:diphosphate phospho-alpha-D-ribosyl-transferase, EC 2.4.2.17
   ATP + PRPP -> Phosphoribosyl-ATP + PPi + H+  (cytosol)
   Genes: CCX93676.1

3. Phosphoribosyl-ATP pyrophosphohydrolase, EC 3.6.1.31
   H2O + Phosphoribosyl-ATP -> PPi + 2 H+ + Phosphoribosyl-AMP  (cytosol)
   Genes: CCX93666.1

4. 1-(5-phospho-D-ribosyl)-AMP 1,6-hydrolase, EC 3.5.4.19
   Phosphoribosyl-AMP + H2O <-> phosphoribosylformiminoaicar-phosphate  (cytosol)
   Genes: CCX93666.1

5. N-(5'-Phospho-D-ribosylformimino)-5-amino-1- (5''-phospho-D-ribosyl)-4-imidazolecarboxamide ketol-isomerase, EC 5.3.1.16
   H+ + phosphoribosylformiminoaicar-phosphate <-> phosphoribulosylformimino-AICAR-phosphate  (cytosol)
   Genes: CCX93671.1

6. Imidazole-glycerol-3-phosphate synthase, EC 2.4.2.-, 4.1.3.-, 4.3.2.10
   L-Glutamine + phosphoribulosylformimino-AICAR-phosphate -> D-erythro-imidazol-glycerol-phosphate + L-Glutamate + 2 H+ + AICAR  (cytosol)
   Genes: CCX93672.1 or CCX93669.1

7. D-erythro-1-(Imidazol-4-yl)glycerol 3-phosphate hydro-lyase, EC 4.2.1.19
   D-erythro-imidazol-glycerol-phosphate -> H2O + imidazole acetol-phosphate  (cytosol)
   Genes: CCX93673.1

8. L-Histidinol-phosphate phosphohydrolase, EC 3.1.3.15
   H2O + L-histidinol-phosphate -> L-Histidinol + Phosphate  (cytosol)
   Genes: CCX93673.1

9. L-Histidinol:NAD+ oxidoreductase, EC 1.1.1.23
   NAD + L-Histidinol <-> L-Histidinal + NADH + H+  (cytosol)
   Genes: CCX93675.1

10. L-Histidinal:NAD+ oxidoreductase, EC 1.1.1.23
   H2O + NAD + L-Histidinal -> L-Histidine + NADH + 2 H+  (cytosol)
   Genes: CCX93675.1

Genes: CCX93195.1, CCX93674.1, CCX93676.1, CCX93673.1, CCX93675.1, CCX93666.1, CCX93671.1, CCX93672.1, CCX93669.1